Lactobacillus paracasei strain RI-195 (Tjmoutinho/Lactobacillus): Glycolysis / Gluconeogenesis
Organism: Lacticaseibacillus paracasei
22 reactions and 36 genes.
The model file names no subsystems; reactions are grouped by the subsystem or pathway that their identifiers have in BiGG, VMH, KEGG or MetaCyc, so a group may be only a fragment of its pathway.

1. ATP:oxaloacetate carboxy-lyase (transphosphorylating;phosphoenolpyruvate-forming), EC 4.1.1.49
   ATP + Oxaloacetate => ADP + CO2 + Phosphoenolpyruvate  (cytosol)
   Genes: 1597__SBML_DOTlSBML_DOT__peg_._2998

2. ITP:oxaloacetate carboxy-lyase (adding ITP; phosphoenolpyruvate-forming), EC 4.1.1.32
   Oxaloacetate + ITP <=> CO2 + Phosphoenolpyruvate + IDP  (cytosol)
   Genes: 1597__SBML_DOTlSBML_DOT__peg_._2688

3. ATP:pyruvate 2-O-phosphotransferase, EC 2.7.1.40
   ATP + Pyruvate <=> ADP + Phosphoenolpyruvate + H+  (cytosol)
   Genes: 1597__SBML_DOTlSBML_DOT__peg_._2332

4. 2-phospho-D-glycerate hydro-lyase (phosphoenolpyruvate-forming), EC 4.2.1.11
   2-Phospho-D-glycerate <=> H2O + Phosphoenolpyruvate  (cytosol)
   Genes: 1597__SBML_DOTlSBML_DOT__peg_._2485 or 1597__SBML_DOTlSBML_DOT__peg_._83

5. Salicin 6-phosphate glucohydrolase, EC 3.2.1.86
   H2O + Salicin-6P => beta-D-Glucose 6-phosphate + Saligenin  (cytosol)
   Genes: (1597__SBML_DOTlSBML_DOT__peg_._1031 or 1597__SBML_DOTlSBML_DOT__peg_._1317 or 1597__SBML_DOTlSBML_DOT__peg_._3052 or 1597__SBML_DOTlSBML_DOT__peg_._3075 or 1597__SBML_DOTlSBML_DOT__peg_._953) or (1597__SBML_DOTlSBML_DOT__peg_._1031 or 1597__SBML_DOTlSBML_DOT__peg_._1317 or 1597__SBML_DOTlSBML_DOT__peg_._3052 or 1597__SBML_DOTlSBML_DOT__peg_._3075 or 1597__SBML_DOTlSBML_DOT__peg_._953)

6. beta-D-Glucose 6-phosphate ketol-isomerase, EC 5.3.1.9
   beta-D-Glucose 6-phosphate <=> D-fructose-6-phosphate  (cytosol)
   Genes: 1597__SBML_DOTlSBML_DOT__peg_._2775 or 1597__SBML_DOTlSBML_DOT__peg_._2938

7. ATP:beta-D-glucose 6-phosphotransferase, EC 2.7.1.1, 2.7.1.2
   ATP + beta-D-Glucose <=> ADP + H+ + beta-D-Glucose 6-phosphate  (cytosol)
   Genes: 1597__SBML_DOTlSBML_DOT__peg_._2721

8. alpha-D-Glucose 6-phosphate ketol-isomerase, EC 5.1.3.15, 5.3.1.9
   D-glucose-6-phosphate <=> beta-D-Glucose 6-phosphate  (cytosol)
   Genes: 1597__SBML_DOTlSBML_DOT__peg_._2775 or 1597__SBML_DOTlSBML_DOT__peg_._2938

9. D-Glyceraldehyde-3-phosphate:NAD+ oxidoreductase(phosphorylating), EC 1.2.1.12, 1.2.1.59
   NAD + Phosphate + Glyceraldehyde3-phosphate <=> NADH + H+ + 1,3-Bisphospho-D-glycerate  (cytosol)
   Genes: 1597__SBML_DOTlSBML_DOT__peg_._1893 or 1597__SBML_DOTlSBML_DOT__peg_._2482

10. ATP:3-phospho-D-glycerate 1-phosphotransferase, EC 2.7.2.3
   ATP + 3-Phosphoglycerate <=> ADP + 1,3-Bisphospho-D-glycerate  (cytosol)
   Genes: 1597__SBML_DOTlSBML_DOT__peg_._2483

11. 3-phospho-D-glycerate 1,2-phosphomutase, EC 5.4.2.1, 5.4.2.4
   H+ + 1,3-Bisphospho-D-glycerate <=> DPG  (cytosol)
   Genes: 1597__SBML_DOTlSBML_DOT__peg_._2464

12. GTP:oxaloacetate carboxy-lyase (adding GTP;phosphoenolpyruvate-forming), EC 4.1.1.32
   Oxaloacetate + GTP => CO2 + GDP + Phosphoenolpyruvate  (cytosol)
   Genes: 1597__SBML_DOTlSBML_DOT__peg_._2688

13. (S)-Lactate:NAD+ oxidoreductase, EC 1.1.1.27
   NAD + L-Lactate <=> NADH + Pyruvate + H+  (cytosol)
   Genes: (1597__SBML_DOTlSBML_DOT__peg_._1075 or 1597__SBML_DOTlSBML_DOT__peg_._1479 or 1597__SBML_DOTlSBML_DOT__peg_._1862 or 1597__SBML_DOTlSBML_DOT__peg_._495) or (1597__SBML_DOTlSBML_DOT__peg_._1075 or 1597__SBML_DOTlSBML_DOT__peg_._1479 or 1597__SBML_DOTlSBML_DOT__peg_._1862 or 1597__SBML_DOTlSBML_DOT__peg_._495)

14. pyruvate:thiamin diphosphate acetaldehydetransferase (decarboxylating), EC 1.2.4.1, 2.2.1.6, 4.1.1.1
   Pyruvate + TPP + H+ => CO2 + 2-Hydroxyethyl-ThPP  (cytosol)
   Genes: 1597__SBML_DOTlSBML_DOT__peg_._2991 or (1597__SBML_DOTlSBML_DOT__peg_._1865 and 1597__SBML_DOTlSBML_DOT__peg_._1866)

15. 2-(alpha-Hydroxyethyl)thiamine diphosphate:lipoamide, EC 1.2.4.1
   Lipoamide + 2-Hydroxyethyl-ThPP <=> TPP + S-Acetyldihydrolipoamide  (cytosol)
   Genes: 1597__SBML_DOTlSBML_DOT__peg_._1865 and 1597__SBML_DOTlSBML_DOT__peg_._1866

16. acetyl-CoA:enzyme N6-(dihydrolipoyl)lysine S-acetyltransferase, EC 2.3.1.12
   Acetyl-CoA + Dihydrolipoamide <=> CoA + S-Acetyldihydrolipoamide  (cytosol)
   Genes: 1597__SBML_DOTlSBML_DOT__peg_._1864

17. D-glyceraldehyde-3-phosphate aldose-ketose-isomerase, EC 5.3.1.1
   Glyceraldehyde3-phosphate <=> Glycerone-phosphate  (cytosol)
   Genes: 1597__SBML_DOTlSBML_DOT__peg_._1255 or 1597__SBML_DOTlSBML_DOT__peg_._2484

18. Arbutin 6-phosphate glucohydrolase, EC 3.2.1.86
   H2O + Arbutin-6P => Quinol + beta-D-Glucose 6-phosphate  (cytosol)
   Genes: (1597__SBML_DOTlSBML_DOT__peg_._1031 or 1597__SBML_DOTlSBML_DOT__peg_._1317 or 1597__SBML_DOTlSBML_DOT__peg_._3052 or 1597__SBML_DOTlSBML_DOT__peg_._3075 or 1597__SBML_DOTlSBML_DOT__peg_._953) or (1597__SBML_DOTlSBML_DOT__peg_._1031 or 1597__SBML_DOTlSBML_DOT__peg_._1317 or 1597__SBML_DOTlSBML_DOT__peg_._3052 or 1597__SBML_DOTlSBML_DOT__peg_._3075 or 1597__SBML_DOTlSBML_DOT__peg_._953)

19. 2-Phospho-D-glycerate 2,3-phosphomutase, EC 5.4.2.1, 5.4.2.11, 5.4.2.12
   2-Phospho-D-glycerate <=> 3-Phosphoglycerate  (cytosol)
   Genes: 1597__SBML_DOTlSBML_DOT__peg_._1671 or 1597__SBML_DOTlSBML_DOT__peg_._2352

20. Ethanol:NAD+ oxidoreductase, EC 1.1.1.1, 1.1.1.71
   NAD + Ethanol <=> NADH + H+ + Acetaldehyde  (cytosol)
   Genes: (1597__SBML_DOTlSBML_DOT__peg_._1348 or 1597__SBML_DOTlSBML_DOT__peg_._14 or 1597__SBML_DOTlSBML_DOT__peg_._972) or (1597__SBML_DOTlSBML_DOT__peg_._1348 or 1597__SBML_DOTlSBML_DOT__peg_._14 or 1597__SBML_DOTlSBML_DOT__peg_._972)

21. alpha-D-Glucose 1-phosphate 1,6-phosphomutase, EC 5.4.2.2, 5.4.2.5
   Glucose-1-phosphate <=> D-glucose-6-phosphate  (cytosol)
   Genes: 1597__SBML_DOTlSBML_DOT__peg_._727 or 1597__SBML_DOTlSBML_DOT__peg_._774

22. D-glucose 1-epimerase, EC 5.1.3.3
   D-Glucose <=> beta-D-Glucose  (cytosol)
   Genes: 1597__SBML_DOTlSBML_DOT__peg_._1018 or 1597__SBML_DOTlSBML_DOT__peg_._832

Genes: 1597__SBML_DOTlSBML_DOT__peg_._2998, 1597__SBML_DOTlSBML_DOT__peg_._1865, 1597__SBML_DOTlSBML_DOT__peg_._1866, 1597__SBML_DOTlSBML_DOT__peg_._2688, 1597__SBML_DOTlSBML_DOT__peg_._2332, 1597__SBML_DOTlSBML_DOT__peg_._1031, 1597__SBML_DOTlSBML_DOT__peg_._1317, 1597__SBML_DOTlSBML_DOT__peg_._3052, 1597__SBML_DOTlSBML_DOT__peg_._3075, 1597__SBML_DOTlSBML_DOT__peg_._953, 1597__SBML_DOTlSBML_DOT__peg_._1893, 1597__SBML_DOTlSBML_DOT__peg_._2482, 1597__SBML_DOTlSBML_DOT__peg_._2775, 1597__SBML_DOTlSBML_DOT__peg_._2938, 1597__SBML_DOTlSBML_DOT__peg_._1075, 1597__SBML_DOTlSBML_DOT__peg_._1479, 1597__SBML_DOTlSBML_DOT__peg_._1862, 1597__SBML_DOTlSBML_DOT__peg_._495, 1597__SBML_DOTlSBML_DOT__peg_._1255, 1597__SBML_DOTlSBML_DOT__peg_._2484, 1597__SBML_DOTlSBML_DOT__peg_._1864, 1597__SBML_DOTlSBML_DOT__peg_._2721, 1597__SBML_DOTlSBML_DOT__peg_._2483, 1597__SBML_DOTlSBML_DOT__peg_._1671, 1597__SBML_DOTlSBML_DOT__peg_._2352, 1597__SBML_DOTlSBML_DOT__peg_._1348, 1597__SBML_DOTlSBML_DOT__peg_._14, 1597__SBML_DOTlSBML_DOT__peg_._972, 1597__SBML_DOTlSBML_DOT__peg_._2991, 1597__SBML_DOTlSBML_DOT__peg_._2485, 1597__SBML_DOTlSBML_DOT__peg_._83, 1597__SBML_DOTlSBML_DOT__peg_._2464, 1597__SBML_DOTlSBML_DOT__peg_._727, 1597__SBML_DOTlSBML_DOT__peg_._774, 1597__SBML_DOTlSBML_DOT__peg_._1018, 1597__SBML_DOTlSBML_DOT__peg_._832